One subsystem of AGORA2 Vallitalea sp S15, a genome-scale metabolic model of Vallitalea sp S15, version 2.01: 11 reactions and 22 genes.

1. N-Acetylglucosamine-6-Phosphate Deacetylase, EC 3.5.1.25
   N-acetyl-D-glucosamine 6-phosphate(2-) + H2O -> Acetate + D-Glucosamine 6-phosphate  (cytosol)
   Genes: C1Y58_RS21515

2. Glucosamine-6-Phosphate Deaminase, EC 3.5.99.6
   D-Glucosamine 6-phosphate + H2O -> D-Fructose 6-phosphate + Ammonium  (cytosol)
   Genes: C1Y58_RS06755 or C1Y58_RS21520 or C1Y58_RS06720

3. Glutamine-Fructose-6-Phosphate Transaminase, EC 2.6.1.16
   D-Fructose 6-phosphate + L-glutamine -> D-Glucosamine 6-phosphate + L-glutamate  (cytosol)
   Genes: C1Y58_RS14340

4. Hexosaminidase, EC 3.2.1.52
   N,N-diacetylchitobiose + H2O <-> 2 N-acetyl-D-glucosamine  (cytosol)
   Genes: C1Y58_RS04810 or C1Y58_RS04605 or C1Y58_RS10365 or C1Y58_RS05530 or C1Y58_RS09890

5. N-Acetylglucosamine 2-Epimerase, EC 5.1.3.8
   N-acetyl-D-glucosamine <-> N-acetyl-D-mannosamine  (cytosol)
   Genes: C1Y58_RS23660

6. UDP-N-acetyl-D-glucosamine 2-epimerase (Hydrolysis), EC 3.2.1.183, 5.1.3.14, 5.1.3.7
   H2O + UDP-N-acetyl-alpha-D-glucosamine(2-) <-> N-acetyl-D-mannosamine + H+ + UDP  (cytosol)
   Genes: C1Y58_RS20705

7. UDP-N-Acetylglucosamine Diphosphorylase, EC 2.7.7.23
   N-Acetyl-D-glucosamine 1-phosphate + H+ + UTP -> Diphosphate + UDP-N-acetyl-alpha-D-glucosamine(2-)  (cytosol)
   Genes: (C1Y58_RS14155 or C1Y58_RS12820) and C1Y58_RS14155

8. UDP-N-acetylglucosamine 2-epimerase, EC 5.1.3.14
   UDP-N-acetyl-alpha-D-glucosamine(2-) <-> UDP-N-acetyl-D-mannosamine  (cytosol)
   Genes: C1Y58_RS20705

9. beta-1,4-N-acetylmannosaminyltransferase, EC 2.4.1.187
   UDP-N-acetyl-D-mannosamine + Undecaprenyl diphospho N-acetyl-glucosamine <-> N-Acetyl-beta-D-mannosaminyl-1,4-N-acetyl-D- glucosaminyldiphosphoundecaprenol + H+ + UDP  (cytosol)
   Genes: C1Y58_RS14740

10. UDP-N-Acetylglucosamine 4-Epimerase, EC 5.1.3.7
   UDP-N-acetyl-alpha-D-glucosamine(2-) <-> UDP-N-acetyl-D-galactosamine(2-)  (cytosol)
   Genes: C1Y58_RS22350 or C1Y58_RS20890 or C1Y58_RS02740 or C1Y58_RS17605

11. UDP-N-acetylglucosamine 1-carboxyvinyltransferase (EC 2.5.1.7)
   Phosphoenolpyruvate + UDP-N-acetyl-alpha-D-glucosamine(2-) <-> phosphate + UDP-N-acetyl-3-O-(1-carboxyvinyl)-D-glucosamine  (cytosol)
   Genes: C1Y58_RS05235 or C1Y58_RS11300 or C1Y58_RS17170

Genes: C1Y58_RS23660, C1Y58_RS21515, C1Y58_RS04810, C1Y58_RS04605, C1Y58_RS10365, C1Y58_RS05530, C1Y58_RS09890, C1Y58_RS06755, C1Y58_RS21520, C1Y58_RS06720, C1Y58_RS14340, C1Y58_RS14740, C1Y58_RS20705, C1Y58_RS22350, C1Y58_RS20890, C1Y58_RS02740, C1Y58_RS17605, C1Y58_RS05235, C1Y58_RS11300, C1Y58_RS17170, C1Y58_RS14155, C1Y58_RS12820

Subsystem: Aminosugar metabolism